A KEGG organism pathway
Organism: Aeromonas hydrophila AH10 (Prokaryotes > Bacteria > other Gammaproteobacteria > Aeromonas)
Projected from a reference pathway through KEGG orthologs, so not all of it need apply to this organism.

Reaction sequence 1:
1) alpha-D-Glucose => alpha-D-Glucose 6-phosphate. ATP + alpha-D-Glucose <=> ADP + alpha-D-Glucose 6-phosphate (R01786, EC 2.7.1.2). Catalysed by glucokinase: glk (VU14_15760). Alternatively: Polyphosphate + alpha-D-Glucose <=> Polyphosphate + alpha-D-Glucose 6-phosphate (R02189, EC 2.7.1.63). Catalysed by polyphosphate glucokinase: VU14_17930.
2) alpha-D-Glucose 6-phosphate <=> D-Fructose 6-phosphate (R13199, EC 5.3.1.9). Catalysed by glucose-6-phosphate isomerase: pgi (VU14_21700); glucose-6-phosphate isomerase, archaeal: VU14_11765.
3) D-Fructose 6-phosphate => D-Fructose 1,6-bisphosphate. ATP + D-Fructose 6-phosphate <=> ADP + D-Fructose 1,6-bisphosphate (R00756, EC 2.7.1.11). Catalysed by 6-phosphofructokinase 1: VU14_11960.
4) D-Fructose 1,6-bisphosphate <=> Glycerone phosphate + D-Glyceraldehyde 3-phosphate (R01068, EC 4.1.2.13). Catalysed by fructose-bisphosphate aldolase, class II: VU14_18590.
5) Glycerone phosphate <=> D-Glyceraldehyde 3-phosphate. D-Glyceraldehyde 3-phosphate <=> Glycerone phosphate (R01015, EC 5.3.1.1). Catalysed by triosephosphate isomerase (TIM): VU14_05125, VU14_11955.
6) D-Glyceraldehyde 3-phosphate <=> 3-Phospho-D-glyceroyl phosphate. D-Glyceraldehyde 3-phosphate + Orthophosphate + NAD+ <=> 3-Phospho-D-glyceroyl phosphate + NADH + H+ (R01061, EC 1.2.1.12). Catalysed by glyceraldehyde 3-phosphate dehydrogenase (phosphorylating): VU14_03605, VU14_04850.
7) 3-Phospho-D-glyceroyl phosphate <=> 3-Phospho-D-glycerate. ATP + 3-Phospho-D-glycerate <=> ADP + 3-Phospho-D-glyceroyl phosphate (R01512, EC 2.7.2.3). Catalysed by phosphoglycerate kinase: VU14_18595.
8) 3-Phospho-D-glycerate <=> 2-Phospho-D-glycerate. 2-Phospho-D-glycerate <=> 3-Phospho-D-glycerate (R01518, EC 5.4.2.12). Catalysed by 2,3-bisphosphoglycerate-independent phosphoglycerate mutase: VU14_21020.
9) 2-Phospho-D-glycerate <=> Phosphoenolpyruvate. 2-Phospho-D-glycerate <=> Phosphoenolpyruvate + H2O (R00658, EC 4.2.1.11). Catalysed by enolase 1/2/3: eno (VU14_18395).
10) Phosphoenolpyruvate => Pyruvate. ATP + Pyruvate <=> ADP + Phosphoenolpyruvate (R00200, EC 2.7.1.40). Catalysed by pyruvate kinase: VU14_00355, VU14_06395, VU14_15770.

Reaction sequence 2:
1) Acetyl-CoA + Oxaloacetate <=> Citrate. Citrate + CoA <=> Acetyl-CoA + H2O + Oxaloacetate (R00351, EC 2.3.3.1, 2.3.3.5). Catalysed by citrate synthase: gltA (VU14_12615); 2-methylcitrate synthase: VU14_11315.
2) Citrate => Isocitrate. Citrate <=> cis-Aconitate + H2O (R01325, EC 4.2.1.3). Catalysed by aconitate hydratase 2 / 2-methylisocitrate dehydratase: VU14_02420. Then: Isocitrate <=> cis-Aconitate + H2O (R01900, EC 4.2.1.3). Catalysed by aconitate hydratase 2 / 2-methylisocitrate dehydratase: VU14_02420. Alternatively: Citrate <=> Isocitrate (R01324, EC 4.2.1.3). Catalysed by aconitate hydratase 2 / 2-methylisocitrate dehydratase: VU14_02420.
3) Isocitrate => 2-Oxoglutarate. Isocitrate + NADP+ <=> Oxalosuccinate + NADPH + H+ (R01899, EC 1.1.1.42). Catalysed by isocitrate dehydrogenase: VU14_15330. Then: Oxalosuccinate <=> 2-Oxoglutarate + CO2 (R00268, EC 1.1.1.42). Catalysed by isocitrate dehydrogenase: VU14_15330. Alternatively: Isocitrate + NADP+ <=> 2-Oxoglutarate + CO2 + NADPH + H+ (R00267, EC 1.1.1.42). Catalysed by isocitrate dehydrogenase: VU14_15330. Alternatively: Isocitrate + NAD+ <=> 2-Oxoglutarate + CO2 + NADH + H+ (R00709, EC 1.1.1.41). Catalysed by isocitrate dehydrogenase (NAD+): VU14_16920.
4) 2-Oxoglutarate + Enzyme N6-(lipoyl)lysine => [Dihydrolipoyllysine-residue succinyltransferase] S-succinyldihydrolipoyllysine. 2-Oxoglutarate + Thiamin diphosphate <=> 3-Carboxy-1-hydroxypropyl-ThPP + CO2 (R00621, EC 1.2.4.2). Catalysed by 2-oxoglutarate dehydrogenase E1 component: VU14_12590. Then: 3-Carboxy-1-hydroxypropyl-ThPP + Enzyme N6-(lipoyl)lysine <=> [Dihydrolipoyllysine-residue succinyltransferase] S-succinyldihydrolipoyllysine + Thiamin diphosphate (R03316, EC 1.2.4.2). Catalysed by 2-oxoglutarate dehydrogenase E1 component: VU14_12590. Alternatively: 2-Oxoglutarate + Enzyme N6-(lipoyl)lysine <=> [Dihydrolipoyllysine-residue succinyltransferase] S-succinyldihydrolipoyllysine + CO2 (R01700, EC 1.2.4.2). Catalysed by 2-oxoglutarate dehydrogenase E1 component: VU14_12590.
5) [Dihydrolipoyllysine-residue succinyltransferase] S-succinyldihydrolipoyllysine => Succinyl-CoA + Enzyme N6-(dihydrolipoyl)lysine. Succinyl-CoA + Enzyme N6-(dihydrolipoyl)lysine <=> CoA + [Dihydrolipoyllysine-residue succinyltransferase] S-succinyldihydrolipoyllysine (R02570, EC 2.3.1.61). Catalysed by 2-oxoglutarate dehydrogenase E2 component (dihydrolipoamide succinyltransferase): VU14_12585.
6) Enzyme N6-(dihydrolipoyl)lysine => Enzyme N6-(lipoyl)lysine. Enzyme N6-(dihydrolipoyl)lysine + NAD+ <=> Enzyme N6-(lipoyl)lysine + NADH + H+ (R07618, EC 1.8.1.4). Catalysed by dihydrolipoyl dehydrogenase: VU14_02395.
7) Succinyl-CoA <=> Succinate. ATP + Succinate + CoA <=> ADP + Orthophosphate + Succinyl-CoA (R00405, EC 6.2.1.5). Catalysed by succinyl-CoA synthetase alpha subunit: VU14_12575; succinyl-CoA synthetase beta subunit: sucC (VU14_12580).
8) Succinate <=> Fumarate. Quinone + Succinate <=> Hydroquinone + Fumarate (R02164, EC 1.3.5.1). Catalysed by succinate dehydrogenase flavoprotein subunit: sdhA (VU14_12600); succinate dehydrogenase iron-sulfur subunit: sdhB (VU14_12595); succinate dehydrogenase cytochrome b subunit: VU14_12610; succinate dehydrogenase membrane anchor subunit: sdhD (VU14_12605); succinate dehydrogenase flavoprotein subunit: VU14_05615; succinate dehydrogenase iron-sulfur subunit: VU14_05610; succinate dehydrogenase subunit C: VU14_05605; succinate dehydrogenase subunit D: VU14_05600.
9) Fumarate <=> (S)-Malate. (S)-Malate <=> Fumarate + H2O (R01082, EC 4.2.1.2). Catalysed by fumarate hydratase, class I: VU14_12215; fumarate hydratase, class II: VU14_05200.
10) (S)-Malate <=> Oxaloacetate. (S)-Malate + NAD+ <=> Oxaloacetate + NADH + H+ (R00342, EC 1.1.1.37). Catalysed by malate dehydrogenase: VU14_19180.

Reaction sequence 3:
1) D-Fructose 6-phosphate + D-Glyceraldehyde 3-phosphate <=> D-Erythrose 4-phosphate + D-Xylulose 5-phosphate (R01067, EC 2.2.1.1). Catalysed by transketolase: VU14_06050.
2) D-Erythrose 4-phosphate + D-Fructose 6-phosphate <=> Sedoheptulose 7-phosphate + D-Glyceraldehyde 3-phosphate. Sedoheptulose 7-phosphate + D-Glyceraldehyde 3-phosphate <=> D-Erythrose 4-phosphate + D-Fructose 6-phosphate (R08575, EC 2.2.1.2). Catalysed by transaldolase: VU14_05960.
3) Sedoheptulose 7-phosphate + D-Glyceraldehyde 3-phosphate <=> D-Ribose 5-phosphate + D-Xylulose 5-phosphate (R01641, EC 2.2.1.1). Catalysed by transketolase: VU14_06050.
4) D-Xylulose 5-phosphate <=> D-Ribulose 5-phosphate. D-Ribulose 5-phosphate <=> D-Xylulose 5-phosphate (R01529, EC 5.1.3.1). Catalysed by ribulose-phosphate 3-epimerase: VU14_05730.
5) D-Ribulose 5-phosphate <=> D-Ribose 5-phosphate. D-Ribose 5-phosphate <=> D-Ribulose 5-phosphate (R01056, EC 5.3.1.6). Catalysed by ribose 5-phosphate isomerase A: VU14_08090.

Reaction sequence 4 (genes listed for only part of it):
1) Oxaloacetate + Propanoyl-CoA <=> 2-Methylcitrate. 2-Methylcitrate + CoA <=> Propanoyl-CoA + Oxaloacetate + H2O (R00931, EC 2.3.3.5). Catalysed by 2-methylcitrate synthase: VU14_11315.
2) 2-Methylcitrate => 2-Methyl-trans-aconitate. Reaction R11263. No gene is listed for this step.
3) 2-Methyl-trans-aconitate => (Z)-But-2-ene-1,2,3-tricarboxylate. Reaction R11264. No gene is listed for this step.
* Alternative to steps 2-3: 2-Methylcitrate => (Z)-But-2-ene-1,2,3-tricarboxylate. 2-Methylcitrate <=> (Z)-But-2-ene-1,2,3-tricarboxylate + H2O (R04424, EC 4.2.1.79). Catalysed by 2-methylcitrate dehydratase: prpD (VU14_11320).
4) (Z)-But-2-ene-1,2,3-tricarboxylate <=> (2S,3R)-3-Hydroxybutane-1,2,3-tricarboxylate. (2S,3R)-3-Hydroxybutane-1,2,3-tricarboxylate <=> (Z)-But-2-ene-1,2,3-tricarboxylate + H2O (R04425, EC 4.2.1.99). Catalysed by aconitate hydratase 2 / 2-methylisocitrate dehydratase: VU14_02420.
5) (2S,3R)-3-Hydroxybutane-1,2,3-tricarboxylate <=> Succinate. (2S,3R)-3-Hydroxybutane-1,2,3-tricarboxylate <=> Pyruvate + Succinate (R00409, EC 4.1.3.30). Catalysed by isocitrate/methylisocitrate lyase: VU14_07640; methylisocitrate lyase: prpB (VU14_11310).
6) Succinate <=> Fumarate. Reaction R02164 (sdhA, sdhB, VU14_12610, sdhD, VU14_05615, VU14_05610, VU14_05605, VU14_05600), as in step 8 of reaction sequence 2.
7) Fumarate <=> (S)-Malate. Reaction R01082 (VU14_12215, VU14_05200), as in step 9 of reaction sequence 2.
8) (S)-Malate <=> Oxaloacetate. Reaction R00342 (VU14_19180), as in step 10 of reaction sequence 2.

Reaction sequence 5:
1) Acetyl-CoA + Oxaloacetate <=> Citrate. Reaction R00351 (gltA, VU14_11315), as in step 1 of reaction sequence 2.
2) Citrate => cis-Aconitate. Reaction R01325 (VU14_02420), as in step 2 of reaction sequence 2.
3) cis-Aconitate => Isocitrate. Reaction R01900 (VU14_02420), as in step 2 of reaction sequence 2.
4) Isocitrate => Glyoxylate. Isocitrate <=> Succinate + Glyoxylate (R00479, EC 4.1.3.1). Catalysed by isocitrate/methylisocitrate lyase: VU14_07640.
5) Acetyl-CoA + Glyoxylate <=> (S)-Malate. (S)-Malate + CoA <=> Acetyl-CoA + H2O + Glyoxylate (R00472, EC 2.3.3.9). Catalysed by malate synthase: VU14_07645.
6) (S)-Malate <=> Oxaloacetate. Reaction R00342 (VU14_19180), as in step 10 of reaction sequence 2.

Reaction sequence 6:
1) Glycine + Lipoylprotein <=> [Protein]-S8-aminomethyldihydrolipoyllysine + CO2 (R03425, EC 1.4.4.2). Catalysed by glycine cleavage system P protein (glycine dehydrogenase): VU14_13935.
2) [Protein]-S8-aminomethyldihydrolipoyllysine + Tetrahydrofolate <=> Dihydrolipoylprotein + 5,10-Methylenetetrahydrofolate + Ammonia (R04125, EC 2.1.2.10). Catalysed by glycine cleavage system T protein (aminomethyltransferase): gcvT (VU14_13945).
3) Dihydrolipoylprotein => Lipoylprotein. Dihydrolipoylprotein + NAD+ <=> Lipoylprotein + NADH + H+ (R03815, EC 1.8.1.4). Catalysed by dihydrolipoyl dehydrogenase: VU14_02395.
4) From the substrate of step 2: Glycine + Tetrahydrofolate => Ammonia + 5,10-Methylenetetrahydrofolate. Glycine + Tetrahydrofolate + NAD+ <=> 5,10-Methylenetetrahydrofolate + Ammonia + CO2 + NADH + H+ (R01221, EC 1.4.1.27). Catalysed by glycine cleavage system P protein (glycine dehydrogenase): VU14_13935; dihydrolipoyl dehydrogenase: VU14_02395; glycine cleavage system T protein (aminomethyltransferase): gcvT; glycine cleavage system H protein: VU14_13940.

Reaction sequence 7:
1) 3-Phospho-D-glycerate => 3-Phosphonooxypyruvate. 3-Phospho-D-glycerate + NAD+ <=> 3-Phosphonooxypyruvate + NADH + H+ (R01513, EC 1.1.1.95). Catalysed by D-3-phosphoglycerate dehydrogenase / 2-oxoglutarate reductase: VU14_08080.
2) 3-Phosphonooxypyruvate => O-Phospho-L-serine. O-Phospho-L-serine + 2-Oxoglutarate <=> 3-Phosphonooxypyruvate + L-Glutamate (R04173, EC 2.6.1.52). Catalysed by phosphoserine aminotransferase: VU14_09520.
3) O-Phospho-L-serine => L-Serine. O-Phospho-L-serine + H2O <=> L-Serine + Orthophosphate (R00582, EC 3.1.3.3). Catalysed by phosphoserine phosphatase: VU14_03280.

Reaction sequence 8:
1) Pyruvate + Thiamin diphosphate => 2-(alpha-Hydroxyethyl)thiamine diphosphate. Pyruvate + Thiamin diphosphate <=> 2-(alpha-Hydroxyethyl)thiamine diphosphate + CO2 (R00014, EC 1.2.4.1). Catalysed by pyruvate dehydrogenase E1 component: aceE (VU14_02385).
2) 2-(alpha-Hydroxyethyl)thiamine diphosphate + Enzyme N6-(lipoyl)lysine <=> [Dihydrolipoyllysine-residue acetyltransferase] S-acetyldihydrolipoyllysine + Thiamin diphosphate (R03270, EC 1.2.4.1). Catalysed by pyruvate dehydrogenase E1 component: aceE.
3) [Dihydrolipoyllysine-residue acetyltransferase] S-acetyldihydrolipoyllysine => Acetyl-CoA + Enzyme N6-(dihydrolipoyl)lysine. Acetyl-CoA + Enzyme N6-(dihydrolipoyl)lysine <=> CoA + [Dihydrolipoyllysine-residue acetyltransferase] S-acetyldihydrolipoyllysine (R02569, EC 2.3.1.12). Catalysed by pyruvate dehydrogenase E2 component (dihydrolipoyllysine-residue acetyltransferase): aceF (VU14_02390).
* Alternative to steps 1-3: Pyruvate => Acetyl-CoA. Pyruvate + CoA + NAD+ <=> Acetyl-CoA + CO2 + NADH + H+ (R00209, EC 1.2.1.104). Catalysed by pyruvate dehydrogenase E1 component: aceE; dihydrolipoyl dehydrogenase: VU14_02395; pyruvate dehydrogenase E2 component (dihydrolipoyllysine-residue acetyltransferase): aceF. Alternatively: 2 Reduced ferredoxin + Acetyl-CoA + CO2 + 2 H+ <=> 2 Oxidized ferredoxin + Pyruvate + CoA (R01196, EC 1.2.7.1). Catalysed by pyruvate-ferredoxin/flavodoxin oxidoreductase: VU14_05785, VU14_15075. Alternatively: Pyruvate + CoA + Oxidized flavodoxin <=> Acetyl-CoA + CO2 + Reduced flavodoxin (R10866, EC 1.2.8.1). Catalysed by pyruvate-ferredoxin/flavodoxin oxidoreductase: VU14_05785, VU14_15075.
4) Enzyme N6-(dihydrolipoyl)lysine => Enzyme N6-(lipoyl)lysine. Reaction R07618 (VU14_02395), as in step 6 of reaction sequence 2.

Reaction sequence 9:
1) L-Serine => O-Acetyl-L-serine. L-Serine + Acetyl-CoA <=> O-Acetyl-L-serine + CoA (R00586, EC 2.3.1.30). Catalysed by serine O-acetyltransferase: cysE (VU14_21525).
2) O-Acetyl-L-serine + Hydrogen sulfide => L-Cysteine. O-Acetyl-L-serine + Hydrogen sulfide <=> L-Cysteine + Acetate (R00897, EC 2.5.1.47). Catalysed by cysteine synthase: VU14_06475.

Reaction sequence 10:
1) Acetyl-CoA <=> Acetyl phosphate. Acetyl-CoA + Orthophosphate <=> CoA + Acetyl phosphate (R00230, EC 2.3.1.8). Catalysed by phosphate acetyltransferase: VU14_18065; putative phosphotransacetylase: VU14_16060.
2) Acetyl phosphate <=> Acetate. ATP + Acetate <=> ADP + Acetyl phosphate (R00315, EC 2.7.2.1). Catalysed by acetate kinase: VU14_03765, VU14_18060.

Reaction sequence 11 (genes listed for only part of it):
1) CO2 + D-Ribulose 1,5-bisphosphate => 3-Phospho-D-glycerate. Reaction R00024. No gene is listed for this step.
2) 3-Phospho-D-glycerate <=> 3-Phospho-D-glyceroyl phosphate. Reaction R01512 (VU14_18595), as in step 7 of reaction sequence 1.
3) 3-Phospho-D-glyceroyl phosphate <=> D-Glyceraldehyde 3-phosphate. Reaction R01061 (VU14_03605, VU14_04850), as in step 6 of reaction sequence 1.
4) D-Glyceraldehyde 3-phosphate <=> Glycerone phosphate. Reaction R01015 (VU14_05125, VU14_11955), as in step 5 of reaction sequence 1.
5) D-Glyceraldehyde 3-phosphate + Glycerone phosphate <=> D-Fructose 1,6-bisphosphate. Reaction R01068 (VU14_18590), as in step 4 of reaction sequence 1.
6) D-Fructose 1,6-bisphosphate => D-Fructose 6-phosphate. D-Fructose 1,6-bisphosphate + H2O <=> D-Fructose 6-phosphate + Orthophosphate (R00762, EC 3.1.3.11). Catalysed by fructose-1,6-bisphosphatase II: VU14_20160; fructose-1,6-bisphosphatase I: VU14_09635.
7) D-Fructose 6-phosphate + D-Glyceraldehyde 3-phosphate <=> D-Erythrose 4-phosphate + D-Xylulose 5-phosphate. Reaction R01067 (VU14_06050), as in step 1 of reaction sequence 3.
8) D-Erythrose 4-phosphate + Glycerone phosphate => Sedoheptulose 1,7-bisphosphate. Sedoheptulose 1,7-bisphosphate <=> Glycerone phosphate + D-Erythrose 4-phosphate (R01829, EC 4.1.2.13). Catalysed by fructose-bisphosphate aldolase, class II: VU14_18590.
9) From the product of step 7: D-Erythrose 4-phosphate + D-Fructose 6-phosphate <=> Sedoheptulose 7-phosphate + D-Glyceraldehyde 3-phosphate. Reaction R08575 (VU14_05960), as in step 2 of reaction sequence 3.
10) From the product of step 8: Sedoheptulose 1,7-bisphosphate => Sedoheptulose 7-phosphate. Reaction R01845. No gene is listed for this step.
11) Sedoheptulose 7-phosphate + D-Glyceraldehyde 3-phosphate <=> D-Ribose 5-phosphate + D-Xylulose 5-phosphate. Reaction R01641 (VU14_06050), as in step 3 of reaction sequence 3.
12) D-Ribose 5-phosphate <=> D-Ribulose 5-phosphate. Reaction R01056 (VU14_08090), as in step 5 of reaction sequence 3.
13) From the product of step 11: D-Xylulose 5-phosphate <=> D-Ribulose 5-phosphate. Reaction R01529 (VU14_05730), as in step 4 of reaction sequence 3.
14) D-Ribulose 5-phosphate => D-Ribulose 1,5-bisphosphate. ATP + D-Ribulose 5-phosphate <=> ADP + D-Ribulose 1,5-bisphosphate (R01523, EC 2.7.1.19). Catalysed by phosphoribulokinase: VU14_17585.

Reaction sequence 12 (genes listed for only part of it):
1) Acetyl-CoA <=> Pyruvate. Reaction R01196 (VU14_05785, VU14_15075), as in the alternative to steps 1-3 of reaction sequence 8. Alternatively: Reaction R10866 (VU14_05785, VU14_15075), as in the alternative to steps 1-3 of reaction sequence 8.
2) Pyruvate => Phosphoenolpyruvate. ATP + Pyruvate + H2O <=> AMP + Phosphoenolpyruvate + Orthophosphate (R00199, EC 2.7.9.2). Catalysed by pyruvate, water dikinase: VU14_08280.
3) Phosphoenolpyruvate => Oxaloacetate. Orthophosphate + Oxaloacetate <=> H2O + Phosphoenolpyruvate + CO2 (R00345, EC 4.1.1.31). Catalysed by phosphoenolpyruvate carboxylase: VU14_19535.
4) Oxaloacetate <=> (S)-Malate. Reaction R00342 (VU14_19180), as in step 10 of reaction sequence 2.
5) (S)-Malate <=> Fumarate. Reaction R01082 (VU14_12215, VU14_05200), as in step 9 of reaction sequence 2.
6) Fumarate <=> Succinate. Reaction R02164 (sdhA, sdhB, VU14_12610, sdhD, VU14_05615, VU14_05610, VU14_05605, VU14_05600), as in step 8 of reaction sequence 2.
7) Succinate <=> Succinyl-CoA. Reaction R00405 (VU14_12575, sucC), as in step 7 of reaction sequence 2.
8) Succinyl-CoA <=> 2-Oxoglutarate. Reaction R01197. No gene is listed for this step.
9) 2-Oxoglutarate <=> Isocitrate. Reaction R00267 (VU14_15330), as in step 3 of reaction sequence 2.
10) Isocitrate => cis-Aconitate. Reaction R01900 (VU14_02420), as in step 2 of reaction sequence 2.
11) cis-Aconitate => Citrate. Reaction R01325 (VU14_02420), as in step 2 of reaction sequence 2.
12) Citrate => (3S)-Citryl-CoA. Reaction R01322. No gene is listed for this step.
13) (3S)-Citryl-CoA => Oxaloacetate + Acetyl-CoA. Reaction R00354. No gene is listed for this step.

Reaction sequence 13 (genes listed for only part of it):
1) Glycine => L-Serine. 5,10-Methylenetetrahydrofolate + Glycine + H2O <=> Tetrahydrofolate + L-Serine (R00945, EC 2.1.2.1). Catalysed by glycine hydroxymethyltransferase: glyA (VU14_04990).
2) L-Serine => Hydroxypyruvate. Reaction R00588. No gene is listed for this step.
3) Hydroxypyruvate => D-Glycerate. D-Glycerate + NAD+ <=> Hydroxypyruvate + NADH + H+ (R01388, EC 1.1.1.29). Catalysed by glycerate dehydrogenase: VU14_05505.
4) D-Glycerate => 2-Phospho-D-glycerate. Reaction R08572. No gene is listed for this step.
5) 2-Phospho-D-glycerate <=> Phosphoenolpyruvate. Reaction R00658 (eno), as in step 9 of reaction sequence 1.
6) Phosphoenolpyruvate => Oxaloacetate. Reaction R00345 (VU14_19535), as in step 3 of reaction sequence 12.
7) Oxaloacetate <=> (S)-Malate. Reaction R00342 (VU14_19180), as in step 10 of reaction sequence 2.
8) (S)-Malate => L-Malyl-CoA. Reaction R01256. No gene is listed for this step.
9) L-Malyl-CoA <=> Glyoxylate. Reaction R00473. No gene is listed for this step.
10) Glyoxylate => Glycine. Reaction R00588. No gene is listed for this step.

Reaction sequence 14 (genes listed for only part of it):
1) beta-D-Glucose 6-phosphate => D-Glucono-1,5-lactone 6-phosphate. Reaction R02736. No gene is listed for this step.
2) D-Glucono-1,5-lactone 6-phosphate => 6-Phospho-D-gluconate. D-Glucono-1,5-lactone 6-phosphate + H2O <=> 6-Phospho-D-gluconate (R02035, EC 3.1.1.31). Catalysed by 6-phosphogluconolactonase: VU14_06380.
3) 6-Phospho-D-gluconate => 2-Dehydro-3-deoxy-6-phospho-D-gluconate. 6-Phospho-D-gluconate <=> 2-Dehydro-3-deoxy-6-phospho-D-gluconate + H2O (R02036, EC 4.2.1.12). Catalysed by phosphogluconate dehydratase: VU14_21045.
4) 2-Dehydro-3-deoxy-6-phospho-D-gluconate <=> D-Glyceraldehyde 3-phosphate + Pyruvate (R05605, EC 4.1.2.14). Catalysed by 2-dehydro-3-deoxyphosphogluconate aldolase / (4S)-4-hydroxy-2-oxoglutarate aldolase: VU14_21040.

Further reactions:
* Acetyl-CoA => Malonyl-CoA. ATP + Acetyl-CoA + HCO3- <=> ADP + Orthophosphate + Malonyl-CoA (R00742, EC 6.4.1.2). Catalysed by acetyl-CoA carboxylase, biotin carboxylase subunit: VU14_04930; acetyl-CoA carboxylase carboxyl transferase subunit alpha: VU14_16730; acetyl-CoA carboxylase carboxyl transferase subunit beta: VU14_08355; acetyl-CoA carboxylase biotin carboxyl carrier protein: VU14_04935.
* 3-Hydroxypropionyl-CoA => Propenoyl-CoA. 3-Hydroxypropionyl-CoA <=> Propenoyl-CoA + H2O (R03045, EC 4.2.1.17). Catalysed by 3-hydroxyacyl-CoA dehydrogenase / enoyl-CoA hydratase / 3-hydroxybutyryl-CoA epimerase: fadJ (VU14_10170); 3-hydroxyacyl-CoA dehydrogenase / enoyl-CoA hydratase / 3-hydroxybutyryl-CoA epimerase / enoyl-CoA isomerase: fadB (VU14_21775).
* Crotonoyl-CoA <=> (S)-3-Hydroxybutanoyl-CoA. (S)-3-Hydroxybutanoyl-CoA <=> Crotonoyl-CoA + H2O (R03026, EC 4.2.1.17). Catalysed by 3-hydroxyacyl-CoA dehydrogenase / enoyl-CoA hydratase / 3-hydroxybutyryl-CoA epimerase: fadJ; 3-hydroxyacyl-CoA dehydrogenase / enoyl-CoA hydratase / 3-hydroxybutyryl-CoA epimerase / enoyl-CoA isomerase: fadB.
* (S)-3-Hydroxybutanoyl-CoA <=> Acetoacetyl-CoA. (S)-3-Hydroxybutanoyl-CoA + NAD+ <=> Acetoacetyl-CoA + NADH + H+ (R01975, EC 1.1.1.35). Catalysed by 3-hydroxyacyl-CoA dehydrogenase / enoyl-CoA hydratase / 3-hydroxybutyryl-CoA epimerase: fadJ; 3-hydroxyacyl-CoA dehydrogenase / enoyl-CoA hydratase / 3-hydroxybutyryl-CoA epimerase / enoyl-CoA isomerase: fadB.
* Acetoacetyl-CoA <=> Acetyl-CoA. 2 Acetyl-CoA <=> CoA + Acetoacetyl-CoA (R00238, EC 2.3.1.9). Catalysed by acetyl-CoA C-acetyltransferase: VU14_10105.
* Acetoacetyl-CoA <=> (R)-3-Hydroxybutanoyl-CoA. (R)-3-Hydroxybutanoyl-CoA + NADP+ <=> Acetoacetyl-CoA + NADPH + H+ (R01977, EC 1.1.1.36). Catalysed by acetoacetyl-CoA reductase: VU14_12475.
* Hydrogen peroxide => Oxygen. 2 Hydrogen peroxide <=> Oxygen + 2 H2O (R00009, EC 1.11.1.6). Catalysed by catalase: VU14_01685, VU14_10550.
* (S)-Malate <=> Pyruvate. (S)-Malate + NAD+ <=> Pyruvate + CO2 + NADH + H+ (R00214, EC 1.1.1.38). Catalysed by malate dehydrogenase (oxaloacetate-decarboxylating): VU14_06360, VU14_16305, VU14_16475.
* Acetate => Acetyl-CoA. ATP + Acetate + CoA <=> AMP + Diphosphate + Acetyl-CoA (R00235, EC 6.2.1.1). Catalysed by acetyl-CoA synthetase: VU14_04945.
* CO2 => Formate. CO2 + Hydrogen <=> Formate (R12754, EC 1.17.98.5). Catalysed by formate dehydrogenase (hydrogenase) / hydrogen-dependent carbon dioxide reductase: VU14_09335, VU14_09340.
* Formate + Tetrahydrofolate => 10-Formyltetrahydrofolate. Tetrahydrofolate + Formate + ATP <=> ADP + Orthophosphate + 10-Formyltetrahydrofolate (R00943, EC 6.3.4.3). Catalysed by formate--tetrahydrofolate ligase: VU14_14545.
* 10-Formyltetrahydrofolate => 5,10-Methenyltetrahydrofolate. 5,10-Methenyltetrahydrofolate + H2O <=> 10-Formyltetrahydrofolate + H+ (R01655, EC 3.5.4.9). Catalysed by methylenetetrahydrofolate dehydrogenase (NADP+) / methenyltetrahydrofolate cyclohydrolase: VU14_12960.
* 5,10-Methenyltetrahydrofolate => 5,10-Methylenetetrahydrofolate. 5,10-Methylenetetrahydrofolate + NADP+ <=> 5,10-Methenyltetrahydrofolate + NADPH (R01220, EC 1.5.1.5). Catalysed by methylenetetrahydrofolate dehydrogenase (NADP+) / methenyltetrahydrofolate cyclohydrolase: VU14_12960.
* 5,10-Methylenetetrahydrofolate => 5-Methyltetrahydrofolate. 5-Methyltetrahydrofolate + NAD+ <=> 5,10-Methylenetetrahydrofolate + NADH + H+ (R07168, EC 1.5.1.54). Catalysed by methylenetetrahydrofolate reductase (NADH): metF (VU14_01955).
* 3-Oxopropanoate => Acetyl-CoA. 3-Oxopropanoate + CoA + NAD+ <=> Acetyl-CoA + CO2 + NADH + H+ (R00705, EC 1.2.1.18, 1.2.1.27). Catalysed by malonate-semialdehyde dehydrogenase (acetylating) / methylmalonate-semialdehyde dehydrogenase: VU14_09800, VU14_21260.
* 3-Oxopropanoate => Acetyl-CoA. 3-Oxopropanoate + CoA + NADP+ <=> Acetyl-CoA + CO2 + NADPH + H+ (R00706, EC 1.2.1.18). Catalysed by malonate-semialdehyde dehydrogenase (acetylating) / methylmalonate-semialdehyde dehydrogenase: VU14_09800, VU14_21260.
* Oxaloacetate => Phosphoenolpyruvate. ATP + Oxaloacetate <=> ADP + Phosphoenolpyruvate + CO2 (R00341, EC 4.1.1.49). Catalysed by phosphoenolpyruvate carboxykinase (ATP): VU14_19670.
* (S)-Malate <=> Pyruvate + CO2. (S)-Malate + NADP+ <=> Pyruvate + CO2 + NADPH + H+ (R00216, EC 1.1.1.40). Catalysed by malate dehydrogenase (oxaloacetate-decarboxylating)(NADP+): VU14_00885.
* D-Ribose 5-phosphate <=> 5-Phospho-alpha-D-ribose 1-diphosphate. ATP + D-Ribose 5-phosphate <=> AMP + 5-Phospho-alpha-D-ribose 1-diphosphate (R01049, EC 2.7.6.1). Catalysed by ribose-phosphate pyrophosphokinase: VU14_05885.
* Crotonoyl-CoA => Butanoyl-CoA. Butanoyl-CoA + NAD+ <=> Crotonoyl-CoA + NADH + H+ (R01171, EC 1.3.1.44). Catalysed by enoyl-[acyl-carrier protein] reductase / trans-2-enoyl-CoA reductase (NAD+): VU14_00455, VU14_08605.
* 2-Oxoglutarate => Succinyl-CoA. 2-Oxoglutarate + CoA + NAD+ <=> Succinyl-CoA + CO2 + NADH + H+ (R08549, EC 1.2.1.105). Catalysed by 2-oxoglutarate dehydrogenase E1 component: VU14_12590; dihydrolipoyl dehydrogenase: VU14_02395; 2-oxoglutarate dehydrogenase E2 component (dihydrolipoamide succinyltransferase): VU14_12585.
* alpha-D-Glucose 6-phosphate <=> beta-D-Fructose 6-phosphate (R02740, EC 5.3.1.9). Catalysed by glucose-6-phosphate isomerase: pgi; glucose-6-phosphate isomerase, archaeal: VU14_11765.
* L-Serine => Ammonia + Pyruvate. L-Serine <=> Pyruvate + Ammonia (R00220, EC 4.3.1.17, 4.3.1.19). Catalysed by L-serine dehydratase: VU14_10080, VU14_10085; threonine dehydratase: VU14_00855.
* Ammonia => Carbamoyl phosphate. ATP + Ammonia + HCO3- <=> ADP + Carbamoyl phosphate + H2O (R00150, EC 2.7.2.2). Catalysed by carbamate kinase: VU14_01205, VU14_07105, VU14_10215.
* Formate => CO2. Formate + NAD+ <=> H+ + CO2 + NADH (R00519, EC 1.17.1.9). Catalysed by formate dehydrogenase major subunit: VU14_06340; formate dehydrogenase iron-sulfur subunit: VU14_06345; formate dehydrogenase subunit gamma: VU14_06350.
* D-Gluconic acid => 6-Phospho-D-gluconate. ATP + D-Gluconic acid <=> ADP + 6-Phospho-D-gluconate (R01737, EC 2.7.1.12). Catalysed by gluconokinase: idnK (VU14_21050).
* Formaldehyde => Formate. S-Formylglutathione + H2O <=> Formate + Glutathione (R00527, EC 3.1.2.12). Catalysed by S-formylglutathione hydrolase: VU14_21415.
* Formaldehyde => Formate. S-(Hydroxymethyl)glutathione + NAD+ <=> S-Formylglutathione + NADH + H+ (R06983, EC 1.1.1.284). Catalysed by S-(hydroxymethyl)glutathione dehydrogenase / alcohol dehydrogenase: VU14_21410.

The pathway described above: Carbon metabolism - Aeromonas hydrophila AH10
KEGG pathway ahi01200
Class: Pathway map

Carbon metabolism is the most basic aspect of life. This map presents an overall view of central carbon metabolism, where the number of carbons is shown for each compound denoted by a circle, excluding a cofactor (CoA, CoM, THF, or THMPT) that is replaced by an asterisk. The map contains carbon utilization pathways of glycolysis (map00010), pentose phosphate pathway (map00030), and citrate cycle (map00020), and six known carbon fixation pathways (map00710 and map00720) as well as some pathways of methane metabolism (map00680). The six carbon fixation pathways are: (1) reductive pentose phosphate cycle (Calvin cycle) in plants and cyanobacteria that perform oxygenic photosynthesis, (2) reductive citrate cycle in photosynthetic green sulfur bacteria and some chemolithoautotrophs, (3) 3-hydroxypropionate bi-cycle in photosynthetic green nonsulfur bacteria, two variants of 4-hydroxybutyrate pathways in Crenarchaeota called (4) hydroxypropionate-hydroxybutyrate cycle and (5) dicarboxylate-hydroxybutyrate cycle, and (6) reductive acetyl-CoA pathway in methanogenic bacteria.

Modules complete in this genome:
* Serine biosynthesis, glycerate-3P => serine (M00020)
* Cysteine biosynthesis, serine => cysteine (M00021)
* Citrate cycle, first carbon oxidation, oxaloacetate => 2-oxoglutarate (M00010)
* Citrate cycle, second carbon oxidation, 2-oxoglutarate => oxaloacetate (M00011)
* Glyoxylate cycle (M00012)
* Glycolysis, core module involving three-carbon compounds (M00002)
* PRPP biosynthesis, ribose-5P => PRPP (M00005)
* Glycolysis (Embden-Meyerhof pathway), glucose => pyruvate (M00001)
* Pentose phosphate pathway, non-oxidative phase, fructose-6P => ribose-5P (M00007)
* Citrate cycle (TCA cycle, Krebs cycle) (M00009)
* Glycine cleavage system (M00621)
* Phosphate acetyltransferase-acetate kinase pathway, acetyl-CoA => acetate (M00579)
* CAM (Crassulacean acid metabolism), dark (M00168)
* Pyruvate oxidation, pyruvate => acetyl-CoA (M00307)
* Methylcitrate cycle (M00982)
